beta-Alanine metabolism in an organism or community that the file does not name
Subsystem of M_xanthus_V5_efflux_P_E_coli_1-3 (BondonMickael/M_xanthus-E_coli-Predation), a genome-scale metabolic model of an organism or community that the file does not name. It holds 4 reactions and 10 genes.
The model file names no subsystems; reactions are grouped by the subsystem or pathway that their identifiers have in BiGG, VMH, KEGG or MetaCyc, so a group may be only a fragment of its pathway.

reaction | equation | compartment | EC | gene rule | PMID
rxn00501_c: 3-Oxopropanoate:NAD+ oxidoreductase (decarboxylating, CoA-acetylating) [c] | CoA + 3-Oxopropanoate + NAD => Acetyl-CoA + CO2 + NADH | cytosol | 1.2.1.27, 1.2.1.18 | MXAN_0121 | -
rxn00346_c: L-aspartate 1-carboxy-lyase (beta-alanine-forming) [c] | L-Aspartate + H+ => beta-Alanine + CO2 | cytosol | 4.1.1.11, 4.1.1.15 | MXAN_6830 | -
rxn00653_c: 3-aminopropanal:NAD+ oxidoreductase [c] | beta-Alanine + 2 H+ + NADH <=> 3-Aminopropanal + H2O + NAD | cytosol | 1.2.1.19, 1.2.1.-, 1.2.1.3, 1.2.1.5 | MXAN_0625 and MXAN_6986 and MXAN_2841 and MXAN_7391 and MXAN_5040 and MXAN_0626 and MXAN_2844 | -
rxn01791_c: (R)-Pantoate:beta-alanine ligase (AMP-forming) | beta-Alanine + ATP + Pantoate => AMP + H+ + PAN + PPi | cytosol | 6.3.2.1 | MXAN_2056 | -